Purine metabolism in Streptomyces noursei
Subsystem of KBase model GCF_000695235.1, a genome-scale metabolic model of Streptomyces noursei. It holds 63 reactions and 94 genes.
The model file names no subsystems; reactions are grouped by the subsystem or pathway that their identifiers have in BiGG, VMH, KEGG or MetaCyc, so a group may be only a fragment of its pathway.

reaction | equation | compartment | EC | gene rule | PMID
rxn00242_c0: guanosine-3',5'-bis(diphosphate) 3'-diphosphohydrolase | H2O + Guanosine 3',5'-bis(diphosphate) -> PPi + GDP | cytosol | 3.1.7.2 | DC74_RS26805 | -
rxn00097_c0: ATP:AMP phosphotransferase | ATP + AMP + H+ <-> 2 ADP | cytosol | 2.7.4.3 | DC74_RS18635 | -
rxn02938_c0: 1-(5-Phospho-D-ribosyl)-5-amino-4-imidazolecarboxylate carboxy-lyase | H+ + 5'-Phosphoribosyl-4-carboxy-5-aminoimidazole -> CO2 + AIR | cytosol | 4.1.1.21 | (DC74_RS17140 and DC74_RS17145) or DC74_RS17145 or DC74_RS17140 | -
rxn02937_c0: 2-(Formamido)-N1-(5-phosphoribosyl)acetamidine cyclo-ligase (ADP-forming) | ATP + 5'-Phosphoribosylformylglycinamidine <-> ADP + Phosphate + H+ + AIR | cytosol | 6.3.3.1 | DC74_RS19685 | -
rxn01445_c0: 2'-Deoxyguanosine 5'-monophosphate phosphohydrolase | H2O + dGMP -> Phosphate + Deoxyguanosine | cytosol | 3.1.3.5 | DC74_RS23230 and DC74_RS40560 and DC74_RS09860 | -
rxn01446_c0: Deoxyguanosine:orthophosphate ribosyltransferase | Phosphate + Deoxyguanosine <-> Guanine + deoxyribose-1-phosphate | cytosol | 2.4.2.1, 2.4.2.4 | DC74_RS25060 | -
rxn01548_c0: guanosine:phosphate alpha-D-ribosyltransferase | Phosphate + Guanosine <-> Guanine + Ribose 1-phosphate | cytosol | 2.4.2.1, 2.4.2.15 | DC74_RS25060 | -
rxn00915_c0: GMP:diphosphate 5-phospho-alpha-D-ribosyltransferase | PRPP + Guanine -> PPi + H+ + GMP | cytosol | 2.4.2.22, 2.4.2.7, 2.4.2.8 | DC74_RS22435 or (DC74_RS19975 and DC74_RS40635) | -
rxn00913_c0: Guanosine 5'-monophosphate phosphohydrolase | H2O + GMP -> Phosphate + Guanosine | cytosol | 3.1.3.5 | DC74_RS23230 and DC74_RS40560 and DC74_RS09860 | -
rxn01226_c0: Guanosine ribohydrolase | H2O + Guanosine <-> D-Ribose + Guanine | cytosol | 3.2.2.1, 3.2.2.8 | DC74_RS34500 and DC74_RS07890 and DC74_RS36595 | -
rxn00927_c0: Adenosine ribohydrolase | H2O + Adenosine <-> D-Ribose + Adenine | cytosol | 3.2.2.1, 3.2.2.7, 3.2.2.8 | DC74_RS34500 and DC74_RS07890 and DC74_RS36595 | -
rxn01545_c0: Xanthosine ribohydrolase | H2O + Xanthosine <-> D-Ribose + XAN | cytosol | 3.2.2.1, 3.2.2.8 | DC74_RS34500 and DC74_RS07890 and DC74_RS36595 | -
rxn01299_c0: Inosine ribohydrolase | H2O + Inosine <-> D-Ribose + HYXN | cytosol | 3.2.2.1, 3.2.2.2, 3.2.2.8 | DC74_RS34500 and DC74_RS07890 and DC74_RS36595 | -
rxn00836_c0: IMP:diphosphate phospho-D-ribosyltransferase | PRPP + HYXN -> PPi + H+ + IMP | cytosol | 2.4.2.8 | DC74_RS22435 | -
rxn00838_c0: IMP:L-aspartate ligase (GDP-forming) | GTP + L-Aspartate + IMP -> Phosphate + GDP + 2 H+ + Adenylosuccinate | cytosol | 6.3.4.4 | DC74_RS19815 and DC74_RS32610 | -
rxn00800_c0: N6-(1,2-dicarboxyethyl)AMP AMP-lyase (fumarate-forming) | Adenylosuccinate <-> AMP + Fumarate | cytosol | 4.3.2.2 | DC74_RS35295 and DC74_RS32605 | -
rxn03136_c0: 1-(5'-Phosphoribosyl)-5-amino-4-(N-succinocarboxamide)-imidazole AMP-lyase | SAICAR <-> H+ + Fumarate + AICAR | cytosol | 4.3.2.2 | DC74_RS35295 and DC74_RS32605 | -
rxn03137_c0: 10-Formyltetrahydrofolate:5'-phosphoribosyl-5-amino-4-imidazolecarboxamide formyltransferase | 10-Formyltetrahydrofolate + AICAR <-> Tetrahydrofolate + FAICAR | cytosol | 2.1.2.3 | DC74_RS24555 | -
rxn03004_c0: 10-Formyltetrahydrofolate:5'-phosphoribosylglycinamide formyltransferase | 10-Formyltetrahydrofolate + GAR <-> H+ + Tetrahydrofolate + N-Formyl-GAR | cytosol | 2.1.2.2 | DC74_RS24550 | -
rxn03084_c0: 5'-Phosphoribosylformylglycinamide:L-glutamine amido-ligase (ADP-forming) | H2O + ATP + L-Glutamine + N-Formyl-GAR -> ADP + Phosphate + L-Glutamate + H+ + 5'-Phosphoribosylformylglycinamidine | cytosol | 6.3.5.3 | DC74_RS19730 and DC74_RS19720 and DC74_RS19725 | -
rxn00832_c0: IMP 1,2-hydrolase (decyclizing) | H2O + IMP <-> FAICAR | cytosol | 2.1.2.3, 3.5.4.10 | DC74_RS24555 | -
rxn00831_c0: Inosine 5'-monophosphate phosphohydrolase | H2O + IMP -> Phosphate + Inosine | cytosol | 3.1.3.5, 3.1.3.99 | DC74_RS23230 and DC74_RS40560 and DC74_RS09860 | -
rxn01358_c0: inosine:phosphate alpha-D-ribosyltransferase | Phosphate + Inosine <-> HYXN + Ribose 1-phosphate | cytosol | 2.4.2.1, 2.4.2.15 | DC74_RS25060 | -
rxn01297_c0: hypoxanthine:NAD+ oxidoreductase | H2O + NAD + HYXN <-> NADH + H+ + XAN | cytosol | 1.17.1.4 | (DC74_RS30955 and DC74_RS03920) or (DC74_RS02445 and DC74_RS16560 and DC74_RS31165 and DC74_RS07335 and DC74_RS06270) or (DC74_RS06265 and DC74_RS02450 and DC74_RS16570 and DC74_RS31155 and DC74_RS07340) or (DC74_RS31160 and DC74_RS02450 and DC74_RS07335 and DC74_RS16565 and DC74_RS06270) | -
rxn01522_c0: xanthine:NAD+ oxidoreductase | H2O + NAD + XAN -> NADH + H+ + Urate | cytosol | 1.1.1.204, 1.17.1.4 | (DC74_RS30955 and DC74_RS03920) or (DC74_RS02445 and DC74_RS31160 and DC74_RS16560 and DC74_RS06265 and DC74_RS02450 and DC74_RS31165 and DC74_RS16570 and DC74_RS07335 and DC74_RS16565 and DC74_RS06270 and DC74_RS31155 and DC74_RS07340) | -
rxn01523_c0: Urate:oxygen oxidoreductase | H2O + O2 + Urate <-> H2O2 + 5-Hydroxyisourate | cytosol | 1.7.3.3 | DC74_RS24800 | -
rxn01544_c0: XMP:pyrophosphate phosphoribosyltransferase | PRPP + XAN -> PPi + H+ + XMP | cytosol | 2.4.2.22, 2.4.2.8 | DC74_RS22435 or (DC74_RS19975 and DC74_RS40635) | -
rxn00917_c0: Xanthosine-5'-phosphate:L-glutamine amido-ligase (AMP-forming) | H2O + ATP + L-Glutamine + XMP -> PPi + AMP + L-Glutamate + 3 H+ + GMP | cytosol | 6.3.5.2 | DC74_RS24050 | -
rxn00239_c0: ATP:GMP phosphotransferase | ATP + H+ + GMP <-> ADP + GDP | cytosol | 2.7.4.8 | DC74_RS09415 | -
rxn01961_c0: Xanthosine 5'-phosphate phosphohydrolase | H2O + XMP -> Phosphate + Xanthosine | cytosol | 3.1.3.5 | DC74_RS23230 and DC74_RS40560 and DC74_RS09860 | -
rxn01649_c0: Xanthosine:orthophosphate ribosyltransferase | Phosphate + Xanthosine <-> XAN + Ribose 1-phosphate | cytosol | 2.4.2.-, 2.4.2.1 | DC74_RS25060 | -
rxn01138_c0: Adenosine:phosphate alpha-D-ribosyltransferase | Phosphate + Adenosine <-> Adenine + Ribose 1-phosphate | cytosol | 2.4.2.1 | DC74_RS25060 | -
rxn00139_c0: AMP:diphosphate phospho-D-ribosyltransferase | PRPP + Adenine -> PPi + AMP + H+ | cytosol | 2.4.2.7, 2.4.2.8 | DC74_RS37365 and DC74_RS09590 and DC74_RS39355 | -
rxn01859_c0: Deoxyadenosine:orthophosphate ribosyltransferase | Phosphate + Deoxyadenosine <-> Adenine + deoxyribose-1-phosphate | cytosol | 2.4.2.1 | DC74_RS25060 | -
rxn01985_c0: Deoxyinosine:orthophosphate ribosyltransferase | Phosphate + Deoxyinosine <-> HYXN + deoxyribose-1-phosphate | cytosol | 2.4.2.1, 2.4.2.4 | DC74_RS25060 | -
rxn00834_c0: IMP:NAD+ oxidoreductase | H2O + NAD + IMP <-> NADH + H+ + XMP | cytosol | 1.1.1.205 | DC74_RS32600 and DC74_RS01205 and DC74_RS01215 and DC74_RS01165 and DC74_RS18440 and DC74_RS09325 and DC74_RS01210 and DC74_RS37785 | -
rxn01225_c0: Guanine aminohydrolase | H2O + H+ + Guanine -> NH3 + XAN | cytosol | 3.5.4.3 | DC74_RS31360 and DC74_RS06260 and DC74_RS02570 | -
rxn01746_c0: Allantoate amidinohydrolase | H2O + Allantoate <-> Urea + Ureidoglycolate | cytosol | 3.5.3.4 | DC74_RS15435 and DC74_RS31435 | -
rxn00101_c0: Urea amidohydrolase | H2O + 2 H+ + Urea -> CO2 + 2 NH3 | cytosol | 3.5.1.5 | (DC74_RS35615 and DC74_RS27755 and DC74_RS27760 and DC74_RS35605 and DC74_RS35610) or (DC74_RS35630 and DC74_RS35620 and DC74_RS35625) | -
rxn04457_c0: rxn04457 | 5-Hydroxy-2-oxo-4-ureido-2,5-dihydro-1H-imidazole-5-carboxylate -> CO2 + (R)-Allantoin | cytosol | - | - | -
rxn00790_c0: 5-phosphoribosylamine:diphosphate phospho-alpha-D-ribosyltransferase (glutamate-amidating) | H2O + L-Glutamine + PRPP -> PPi + L-Glutamate + H+ + 5-Phosphoribosylamine | cytosol | 2.4.2.14 | DC74_RS19690 | -
rxn02895_c0: 5-Phospho-D-ribosylamine:glycine ligase (ADP-forming) | ATP + Glycine + 5-Phosphoribosylamine -> ADP + Phosphate + H+ + GAR | cytosol | 6.3.4.13 | DC74_RS19780 | -
rxn00237_c0: ATP:GDP phosphotransferase | ATP + GDP <-> ADP + GTP | cytosol | 2.7.4.6 | DC74_RS15280 and DC74_RS14410 | -
rxn00132_c0: Adenosine 5'-monophosphate phosphohydrolase | H2O + AMP -> Phosphate + Adenosine | cytosol | 3.1.3.5 | DC74_RS23230 and DC74_RS40560 and DC74_RS09860 | -
rxn00134_c0: ATP:adenosine 5'-phosphotransferase | ATP + Adenosine <-> ADP + AMP + H+ | cytosol | 2.7.1.20, 2.7.1.74 | DC74_RS12935 and DC74_RS37260 | -
rxn01137_c0: Adenosine aminohydrolase | H2O + H+ + Adenosine -> NH3 + Inosine | cytosol | 3.5.4.4 | DC74_RS06640 and DC74_RS18825 and DC74_RS14630 and DC74_RS02165 and DC74_RS28300 and DC74_RS24965 and DC74_RS08555 | -
rxn01509_c0: ATP:(d)GMP phosphotransferase | ATP + H+ + dGMP <-> ADP + dGDP | cytosol | 2.7.4.12, 2.7.4.8 | DC74_RS09415 | -
rxn01353_c0: ATP:dGDP phosphotransferase | ATP + dGDP <-> ADP + dGTP | cytosol | 2.7.4.6 | DC74_RS15280 and DC74_RS14410 | -
rxn03147_c0: 1-(5-Phosphoribosyl)-5-amino-4-carboxyimidazole:L-aspartate ligase (ADP-forming) | ATP + L-Aspartate + 5'-Phosphoribosyl-4-carboxy-5-aminoimidazole -> ADP + Phosphate + H+ + SAICAR | cytosol | 6.3.2.6 | DC74_RS19755 | -
rxn00515_c0: ATP:IDP phosphotransferase | ATP + IDP <-> ADP + ITP | cytosol | 2.7.4.6 | DC74_RS15280 and DC74_RS14410 | -
rxn00775_c0: ADPribose ribophosphohydrolase | H2O + ADPribose -> AMP + 2 H+ + ribose-5-phosphate | cytosol | 3.6.1.-, 3.6.1.13, 3.6.1.21 | DC74_RS11065 | -
rxn05231_c0: 2'-Deoxyadenosine 5'-diphosphate:oxidized-thioredoxin 2'-oxidoreductase | ADP + trdrd -> H2O + dADP + trdox | cytosol | 1.17.4.1 | DC74_RS26400 or DC74_RS26405 | -
rxn01127_c0: ATP:dAMP phosphotransferase | ATP + H+ + dAMP <-> ADP + dADP | cytosol | 2.7.4.11, 2.7.4.3 | DC74_RS18635 | -
rxn00839_c0: ATP:dADP phosphotransferase | ATP + dADP <-> ADP + dATP | cytosol | 2.7.4.6 | DC74_RS15280 and DC74_RS14410 | -
rxn00379_c0: ATP:sulfate adenylyltransferase | ATP + Sulfate <-> PPi + APS | cytosol | 2.7.7.4 | DC74_RS30845 or DC74_RS30840 | -
rxn00361_c0: ATP:adenylylsulfate 3'-phosphotransferase | ATP + APS <-> ADP + 3-phosphoadenylylsulfate + H+ | cytosol | 2.7.1.25 | DC74_RS30850 | -
rxn00303_c0: ATP:GTP 3'-diphosphotransferase | ATP + GTP <-> AMP + 2 H+ + Guanosine 5'-triphosphate,3'-diphosphate | cytosol | 2.7.6.5 | DC74_RS28880 and DC74_RS09585 | -
rxn00065_c0: ATP diphosphate-lyase (cyclizing; 3',5'-cyclic-AMP-forming) | ATP -> PPi + H+ + cAMP | cytosol | 4.6.1.1 | (DC74_RS41010 and DC74_RS20545 and DC74_RS38775 and DC74_RS15245 and DC74_RS14470 and DC74_RS06845) or (DC74_RS41010 and DC74_RS20545 and DC74_RS38775 and DC74_RS15245 and DC74_RS14470 and DC74_RS06845) | -
rxn02521_c0: 2',3'-Cyclic AMP 3'-nucleotidohydrolase | H2O + 2',3'-Cyclic AMP -> H+ + 3'-AMP | cytosol | 3.1.4.16 | DC74_RS12140 | -
rxn03483_c0: 2',3'-Cyclic GMP 3'-nucleotidohydrolase | H2O + 2',3'-Cyclic GMP -> H+ + Gp | cytosol | 3.1.4.16 | DC74_RS12140 | -
rxn01507_c0: 2'-Deoxyadenosine 5'-monophosphate phosphohydrolase | H2O + dAMP -> Phosphate + Deoxyadenosine | cytosol | 3.1.3.5 | DC74_RS23230 and DC74_RS40560 and DC74_RS09860 | -
rxn01858_c0: Deoxyadenosine aminohydrolase | H2O + H+ + Deoxyadenosine -> NH3 + Deoxyinosine | cytosol | 3.5.4.4 | DC74_RS18825 and DC74_RS06640 and DC74_RS14630 and DC74_RS02165 and DC74_RS28300 and DC74_RS24965 and DC74_RS08555 | -
rxn05233_c0: 2'-Deoxyguanosine 5'-diphosphate:oxidized-thioredoxin 2'-oxidoreductase | GDP + trdrd -> H2O + dGDP + trdox | cytosol | 1.17.4.1 | DC74_RS26400 or DC74_RS26405 | -